Organism: Yersinia bercovieri
Category: Metabolite Pathway / Metabolic
Propagated by homology from SMP0653541

Description
The metabolism of 1-Acyl-sn-glycero-3-phosphoethanolamine compounds represents a tightly coordinated sequence of biosynthetic and degradative processes that connect lipid metabolism with central carbon pathways such as glycolysis. The pathway typically begins with the formation of glycerol 3-phosphate, generated through the NADPH-dependent reduction of dihydroxyacetone phosphate (DHAP) by glycerol-3-phosphate dehydrogenase, linking the lipid pathway to glycolytic intermediates. This glycerol 3-phosphate then serves as a foundational scaffold for phospholipid biosynthesis. In the first acylation step, glycerol-3-phosphate acyltransferase transfers an acyl group from a corresponding acyl-CoA (such as lauroyl-, myristoyl-, or palmitoyl-CoA) to the sn-1 position, producing a lysophosphatidic acid (LysoPA) species. A second acyl chain, typically unsaturated, is added at the sn-2 position by 1-acylglycerol-3-phosphate O-acyltransferase, forming a fully acylated phosphatidic acid (PA). This PA is then activated by CDP-diglyceride synthetase using cytidine triphosphate (CTP) to yield CDP-diacylglycerol (CDP-DG), a key intermediate in the biosynthesis of phospholipids. Through the action of phosphatidylserine synthase, L-serine is incorporated to form phosphatidylserine (PS), which is subsequently decarboxylated by phosphatidylserine decarboxylase to produce phosphatidylethanolamine (PE). This PE can then undergo N-acylation of its ethanolamine headgroup, catalyzed by phospholipase A1, which transfers an additional acyl group (often saturated) from an acyl-CoA to form 1-Acyl-sn-glycero-3-phosphoethanolamine (N-acyl-PE). At this point, the N-acyl-PE molecule may function as a membrane-associated signaling or structural lipid. However, it can also be routed back into central metabolism. Glycerophosphoryl diester phosphodiesterase hydrolyzes the compound to yield 1-acyl-sn-glycerol 3-phosphate, ethanolamine, and a proton. The liberated ethanolamine is further catabolized by ethanolamine ammonia-lyase, which converts it into acetaldehyde and ammonia. Acetaldehyde is then oxidized by acetaldehyde dehydrogenase in the presence of NAD⁺ and Coenzyme A to form acetyl-CoA, a core metabolic intermediate that feeds directly into the TCA cycle or glycolysis via the acetyl-CoA.

Pathway: 2-Acyl-sn-glycero-3-phosphoglycerol (N-C18:0) metabolism (SMP0699007)